De Novo Triacylglycerol Biosynthesis TG(20:1(11Z)/20:2(11Z,14Z)/22:6(4Z,7Z,10Z,13Z,16Z,19Z)) (SMP0076363, PW077379)

Organism: Bos taurus
Category: Metabolic

Summary:
A triglyceride (TG, triacylglycerol, TAG, or triacylglyceride) is an ester derived from glycerol and three fatty acids. Triglycerides are the main constituents of body fat in humans and other animals, as well as vegetable fat. They are also present in the blood to enable the bidirectional transference of adipose fat and blood glucose from the liver, and are a major component of human skin oils (Wikipedia). De novo biosynthesis of triglycerides is also known as the phosphatidic acid pathway, and it is mainly associated with the liver and adipose tissue. All membrane-localized enzymes are coloured dark green in the image. First, dihydroxyacetone phosphate (or glycerone phosphate) from glycolysis is used by the cytosolic enzyme glycerol-3-phosphate dehydrogenase [NAD(+)] to synthesize sn-glycerol 3-phosphate. Second, the mitochondrial outer membrane enzyme glycerol-3-phosphate acyltransferase esterifies an acyl-group to the sn-1 position of sn-glycerol 3-phosphate to form 1-acyl-sn-glycerol 3-phosphate (lysophosphatidic acid or LPA). The next three steps are localized to the endoplasmic reticulum membrane. The enzyme 1-acyl-sn-glycerol-3-phosphate acyltransferase converts LPA into phosphatidic acid (1,2-diacyl-sn-glycerol 3-phosphate) by esterifying an acyl-group to the sn-2 position of the glycerol backbone. Next, magnesium-dependent phosphatidate phosphatase catalyzes the conversion of phosphatidic acid into diacylglycerol. Last, the enzyme diacylglycerol O-acyltransferase synthesizes triacylglycerol from diacylglycerol and a fatty acyl-CoA.

Proteins:
Glycerol-3-phosphate dehydrogenase [NAD(+)], cytoplasmic (GPD1, Q5EA88); Dihydroxyacetone phosphate acyltransferase (GNPAT, A4IF87); Lipin 1 (LPIN1, E1BPE8); Diacylglycerol O-acyltransferase 1 (DGAT1, Q8MK44); 1-acyl-sn-glycerol-3-phosphate acyltransferase alpha (AGPAT1, Q95JH2)

Metabolites:
Coenzyme A; DG(20:1(11Z)/20:2(11Z,14Z)/0:0); Dihydroxyacetone phosphate; Docosahexaenoyl-CoA; Eicosadienoyl-CoA; Glycerol 3-phosphate; Gondoyl-CoA; Hydrogen Ion; LPA(20:1(11Z)/0:0); NAD; NADH; PA(20:1(11Z)/20:2(11Z,14Z)); Phosphate; TG(20:1(11Z)/20:2(11Z,14Z)/22:6(4Z,7Z,10Z,13Z,16Z,19Z)); Water

Reactions:
1. NADH + Dihydroxyacetone phosphate + Hydrogen Ion => NAD + Glycerol 3-phosphate; enzyme: Glycerol-3-phosphate dehydrogenase [NAD(+)], cytoplasmic (GPD1)
2. Gondoyl-CoA + Glycerol 3-phosphate => Coenzyme A + LPA(20:1(11Z)/0:0); enzyme: Dihydroxyacetone phosphate acyltransferase (GNPAT)
3. Transport: LPA(20:1(11Z)/0:0) [Mitochondrial Outer Membrane] => LPA(20:1(11Z)/0:0) [Endoplasmic Reticulum Membrane]
4. LPA(20:1(11Z)/0:0) + Eicosadienoyl-CoA => Coenzyme A + PA(20:1(11Z)/20:2(11Z,14Z)); enzyme: 1-acyl-sn-glycerol-3-phosphate acyltransferase alpha (AGPAT1)
5. Water + PA(20:1(11Z)/20:2(11Z,14Z)) => DG(20:1(11Z)/20:2(11Z,14Z)/0:0) + Phosphate; enzyme: Lipin 1 (LPIN1)
6. Docosahexaenoyl-CoA + DG(20:1(11Z)/20:2(11Z,14Z)/0:0) => Coenzyme A + TG(20:1(11Z)/20:2(11Z,14Z)/22:6(4Z,7Z,10Z,13Z,16Z,19Z)); enzyme: Diacylglycerol O-acyltransferase 1 (DGAT1)

Linked pathways:
Glycolysis via Dihydroxyacetone phosphate